De Novo Triacylglycerol Biosynthesis TG(i-22:0/i-24:0/i-24:0) (SMP0107970, PW109011)

Organism: Rattus norvegicus
Category: Metabolic

Summary:
A triglyceride (TG, triacylglycerol, TAG, or triacylglyceride) is an ester derived from glycerol and three fatty acids. Triglycerides are the main constituents of body fat in humans and other animals, as well as vegetable fat. They are also present in the blood to enable the bidirectional transference of adipose fat and blood glucose from the liver, and are a major component of human skin oils (Wikipedia). De novo biosynthesis of triglycerides is also known as the phosphatidic acid pathway, and it is mainly associated with the liver and adipose tissue. All membrane-localized enzymes are coloured dark green in the image. First, dihydroxyacetone phosphate (or glycerone phosphate) from glycolysis is used by the cytosolic enzyme glycerol-3-phosphate dehydrogenase [NAD(+)] to synthesize sn-glycerol 3-phosphate. Second, the mitochondrial outer membrane enzyme glycerol-3-phosphate acyltransferase esterifies an acyl-group to the sn-1 position of sn-glycerol 3-phosphate to form 1-acyl-sn-glycerol 3-phosphate (lysophosphatidic acid or LPA). The next three steps are localized to the endoplasmic reticulum membrane. The enzyme 1-acyl-sn-glycerol-3-phosphate acyltransferase converts LPA into phosphatidic acid (1,2-diacyl-sn-glycerol 3-phosphate) by esterifying an acyl-group to the sn-2 position of the glycerol backbone. Next, magnesium-dependent phosphatidate phosphatase catalyzes the conversion of phosphatidic acid into diacylglycerol. Last, the enzyme diacylglycerol O-acyltransferase synthesizes triacylglycerol from diacylglycerol and a fatty acyl-CoA.

Reactions and transport:
1. NADH + Dihydroxyacetone phosphate + Hydrogen Ion => NAD + Glycerol 3-phosphate; enzyme: Glycerol-3-phosphate dehydrogenase [NAD(+)], cytoplasmic (Gpd1l)
2. Isodocosanoyl-CoA + Glycerol 3-phosphate => Coenzyme A + LPA(i-22:0/0:0); enzyme: Glycerol-3-phosphate acyltransferase 2, mitochondrial (Gpat2)
3. Transport: LPA(i-22:0/0:0) [Mitochondrial Outer Membrane] => LPA(i-22:0/0:0) [Endoplasmic Reticulum Membrane]
4. Isotetracosanoyl-CoA + LPA(i-22:0/0:0) => Coenzyme A + PA(i-22:0/i-24:0); enzyme: 1-acylglycerol-3-phosphate O-acyltransferase 1
5. Water + PA(i-22:0/i-24:0) => DG(i-22:0/i-24:0/0:0) + Phosphate; enzyme: Lipin 2
6. Isotetracosanoyl-CoA + DG(i-22:0/i-24:0/0:0) => Coenzyme A + TG(i-22:0/i-24:0/i-24:0); enzyme: Diacylglycerol O-acyltransferase (Dgat1)

Linked pathways:
Glycolysis via Dihydroxyacetone phosphate

Proteins:
Glycerol-3-phosphate dehydrogenase [NAD(+)] (Gpd1l, D3ZAP9); Glycerol-3-phosphate acyltransferase 2, mitochondrial (Gpat2, D3ZI76); 1-acylglycerol-3-phosphate O-acyltransferase 1; Lipin 2; Diacylglycerol O-acyltransferase 1 (Dgat1, Q9ERM3)

Metabolites:
Coenzyme A; DG(i-22:0/i-24:0/0:0); Dihydroxyacetone phosphate; Glycerol 3-phosphate; Hydrogen Ion; Isodocosanoyl-CoA; Isotetracosanoyl-CoA; LPA(i-22:0/0:0); NAD; NADH; PA(i-22:0/i-24:0); Phosphate; TG(i-22:0/i-24:0/i-24:0); Water